Pentose phosphate pathway - Rhizobium etli bv. mimosae IE4771
KEGG pathway rei00030
Organism: Rhizobium etli bv. mimosae IE4771 (Prokaryotes > Bacteria > Alphaproteobacteria > Rhizobium)
Projected from a reference pathway through KEGG orthologs, so not all of it need apply to this organism.
Class: Metabolism > Carbohydrate metabolism

[Pentose phosphate pathway (Pentose phosphate cycle) (module M00004, complete in this genome)]
Step 1: beta-D-Glucose 6-phosphate => D-Glucono-1,5-lactone 6-phosphate. beta-D-Glucose 6-phosphate + NADP+ <=> D-Glucono-1,5-lactone 6-phosphate + NADPH + H+ (R02736, EC 1.1.1.363, 1.1.1.49). Catalysed by glucose-6-phosphate 1-dehydrogenase: zwf-2 (IE4771_CH01256), zwf-1 (IE4771_CH00758). Alternatively: beta-D-Glucose 6-phosphate + NAD+ <=> D-Glucono-1,5-lactone 6-phosphate + NADH + H+ (R10907, EC 1.1.1.363). Catalysed by glucose-6-phosphate 1-dehydrogenase: zwf-2, zwf-1.
Step 2: D-Glucono-1,5-lactone 6-phosphate => 6-Phospho-D-gluconate. D-Glucono-1,5-lactone 6-phosphate + H2O <=> 6-Phospho-D-gluconate (R02035, EC 3.1.1.31). Catalysed by 6-phosphogluconolactonase: pgl (IE4771_CH00757).
Step 3: 6-Phospho-D-gluconate => D-Ribulose 5-phosphate. 6-Phospho-D-gluconate + NADP+ <=> D-Ribulose 5-phosphate + CO2 + NADPH + H+ (R01528, EC 1.1.1.44). Catalysed by 6-phosphogluconate dehydrogenase: gnd (IE4771_CH02604), IE4771_CH03782. Alternatively: 6-Phospho-D-gluconate + NAD+ <=> D-Ribulose 5-phosphate + CO2 + NADH + H+ (R10221, EC 1.1.1.343). Catalysed by 6-phosphogluconate dehydrogenase: gnd, IE4771_CH03782.
Step 4: D-Ribulose 5-phosphate <=> D-Xylulose 5-phosphate (R01529, EC 5.1.3.1). Catalysed by ribulose-phosphate 3-epimerase: rpe (IE4771_CH02411).
Step 5: From the product of step 3: D-Ribulose 5-phosphate <=> D-Ribose 5-phosphate. D-Ribose 5-phosphate <=> D-Ribulose 5-phosphate (R01056, EC 5.3.1.6). Catalysed by ribose 5-phosphate isomerase A: rpiA (IE4771_CH02507).
Step 6: D-Ribose 5-phosphate + D-Xylulose 5-phosphate <=> Sedoheptulose 7-phosphate + D-Glyceraldehyde 3-phosphate. Sedoheptulose 7-phosphate + D-Glyceraldehyde 3-phosphate <=> D-Ribose 5-phosphate + D-Xylulose 5-phosphate (R01641, EC 2.2.1.1). Catalysed by transketolase: cbbT-2 (IE4771_PA00085), IE4771_PC00327, IE4771_PC00328, cbbT-1 (IE4771_CH03790), IE4771_CH02529, IE4771_CH02530.
Step 7: Sedoheptulose 7-phosphate + D-Glyceraldehyde 3-phosphate <=> D-Erythrose 4-phosphate + D-Fructose 6-phosphate (R08575, EC 2.2.1.2). Catalysed by transaldolase: tal (IE4771_CH03995).
Step 8: D-Erythrose 4-phosphate + D-Xylulose 5-phosphate <=> D-Fructose 6-phosphate + D-Glyceraldehyde 3-phosphate. D-Fructose 6-phosphate + D-Glyceraldehyde 3-phosphate <=> D-Erythrose 4-phosphate + D-Xylulose 5-phosphate (R01067, EC 2.2.1.1). Catalysed by transketolase: cbbT-2, IE4771_PC00327, IE4771_PC00328, cbbT-1, IE4771_CH02529, IE4771_CH02530.
Step 9: D-Fructose 6-phosphate <=> alpha-D-Glucose 6-phosphate. alpha-D-Glucose 6-phosphate <=> D-Fructose 6-phosphate (R13199, EC 5.3.1.9). Catalysed by glucose-6-phosphate isomerase: pgi (IE4771_CH00520).
Step 10: alpha-D-Glucose 6-phosphate <=> beta-D-Glucose 6-phosphate (R02739, EC 5.3.1.9). Catalysed by glucose-6-phosphate isomerase: pgi.

[Entner-Doudoroff pathway, glucose-6P => glyceraldehyde-3P + pyruvate (module M00008, complete in this genome)]
Step 1: beta-D-Glucose 6-phosphate => D-Glucono-1,5-lactone 6-phosphate. Reaction R02736 (zwf-2, zwf-1), as in step 1 of module M00004.
Step 2: D-Glucono-1,5-lactone 6-phosphate => 6-Phospho-D-gluconate. Reaction R02035 (pgl), as in step 2 of module M00004.
Step 3: 6-Phospho-D-gluconate => 2-Dehydro-3-deoxy-6-phospho-D-gluconate. 6-Phospho-D-gluconate <=> 2-Dehydro-3-deoxy-6-phospho-D-gluconate + H2O (R02036, EC 4.2.1.12). Catalysed by phosphogluconate dehydratase: edd (IE4771_CH00756).
Step 4: 2-Dehydro-3-deoxy-6-phospho-D-gluconate <=> D-Glyceraldehyde 3-phosphate + Pyruvate (R05605, EC 4.1.2.14). Catalysed by 2-dehydro-3-deoxyphosphogluconate aldolase / (4S)-4-hydroxy-2-oxoglutarate aldolase: eda (IE4771_CH03960).

[Further reactions]
  D-Fructose 1,6-bisphosphate <=> D-Glyceraldehyde 3-phosphate. D-Fructose 1,6-bisphosphate <=> Glycerone phosphate + D-Glyceraldehyde 3-phosphate (R01068, EC 4.1.2.13). Catalysed by fructose-bisphosphate aldolase, class I: IE4771_CH03796; fructose-bisphosphate aldolase, class II: cbbA (IE4771_PA00087).
  D-Ribose 5-phosphate <=> 5-Phospho-alpha-D-ribose 1-diphosphate. ATP + D-Ribose 5-phosphate <=> AMP + 5-Phospho-alpha-D-ribose 1-diphosphate (R01049, EC 2.7.6.1). Catalysed by ribose-phosphate pyrophosphokinase: prs (IE4771_CH03280).
  2-Dehydro-3-deoxy-D-gluconate => 2-Dehydro-3-deoxy-6-phospho-D-gluconate. ATP + 2-Dehydro-3-deoxy-D-gluconate <=> ADP + 2-Dehydro-3-deoxy-6-phospho-D-gluconate (R01541, EC 2.7.1.45). Catalysed by 2-dehydro-3-deoxygluconokinase: kdgK (IE4771_CH03363).
  D-Xylulose 5-phosphate => D-Glyceraldehyde 3-phosphate. D-Xylulose 5-phosphate + Orthophosphate <=> Acetyl phosphate + D-Glyceraldehyde 3-phosphate + H2O (R01621, EC 4.1.2.9). Catalysed by xylulose-5-phosphate/fructose-6-phosphate phosphoketolase: IE4771_CH03710.
  D-Fructose 6-phosphate <=> D-Fructose 1,6-bisphosphate. Diphosphate + D-Fructose 6-phosphate <=> Orthophosphate + D-Fructose 1,6-bisphosphate (R00764, EC 2.7.1.90). Catalysed by diphosphate-dependent phosphofructokinase: IE4771_CH03126.
  D-Fructose 1,6-bisphosphate => D-Fructose 6-phosphate. D-Fructose 1,6-bisphosphate + H2O <=> D-Fructose 6-phosphate + Orthophosphate (R00762, EC 3.1.3.11). Catalysed by fructose-1,6-bisphosphatase I: fbp (IE4771_PA00086).
  alpha-D-Glucose 6-phosphate <=> beta-D-Fructose 6-phosphate (R02740, EC 5.3.1.9). Catalysed by glucose-6-phosphate isomerase: pgi.
  D-Gluconic acid => 6-Phospho-D-gluconate. ATP + D-Gluconic acid <=> ADP + 6-Phospho-D-gluconate (R01737, EC 2.7.1.12). Catalysed by gluconokinase: idnK-2 (IE4771_PE00597), idnK-1 (IE4771_CH00793).
  D-Glycerate => 2-Phospho-D-glycerate. D-Glycerate + ATP <=> 2-Phospho-D-glycerate + ADP (R08572, EC 2.7.1.165). Catalysed by glycerate 2-kinase: ttuD (IE4771_CH01875).
  D-Glucono-1,5-lactone => D-Gluconic acid. D-Glucono-1,5-lactone + H2O <=> D-Gluconic acid (R01519, EC 3.1.1.17). Catalysed by gluconolactonase: IE4771_PE00556, IE4771_PE00592, IE4771_CH04032.
  D-Ribose <=> D-Ribose 5-phosphate. ATP + D-Ribose <=> ADP + D-Ribose 5-phosphate (R01051, EC 2.7.1.15). Catalysed by ribokinase: IE4771_PE00558, rbsK-2 (IE4771_CH02136), rbsK-1 (IE4771_CH00448).
  alpha-D-Ribose 1-phosphate <=> D-Ribose 5-phosphate (R01057, EC 5.4.2.2, 5.4.2.7). Catalysed by phosphoglucomutase: pgm (IE4771_CH03914); phosphopentomutase: deoB (IE4771_CH00222).
  2-Deoxy-D-ribose 1-phosphate <=> 2-Deoxy-D-ribose 5-phosphate (R02749, EC 5.4.2.7). Catalysed by phosphopentomutase: deoB.
  2-Deoxy-D-ribose 5-phosphate <=> D-Glyceraldehyde 3-phosphate. 2-Deoxy-D-ribose 5-phosphate <=> D-Glyceraldehyde 3-phosphate + Acetaldehyde (R01066, EC 4.1.2.4). Catalysed by deoxyribose-phosphate aldolase: deoC (IE4771_CH00217).
  Deoxyribose <=> 2-Deoxy-D-ribose 5-phosphate. 2-Deoxy-D-ribose 5-phosphate + ADP <=> Deoxyribose + ATP (R02750, EC 2.7.1.15). Catalysed by ribokinase: IE4771_PE00558, rbsK-2, rbsK-1.
  D-Glucose => D-Glucono-1,5-lactone. D-Glucose + Ubiquinone <=> D-Glucono-1,5-lactone + Ubiquinol (R06620, EC 1.1.5.2). Catalysed by quinoprotein glucose dehydrogenase: gcd (IE4771_CH01292).
  D-Ribose 1,5-bisphosphate => 5-Phospho-alpha-D-ribose 1-diphosphate. D-Ribose 1,5-bisphosphate + ATP <=> 5-Phospho-alpha-D-ribose 1-diphosphate + ADP (R06836, EC 2.7.4.23). Catalysed by ribose 1,5-bisphosphokinase: phnN (IE4771_CH00174).
  D-Glucosaminate-6-phosphate => 2-Dehydro-3-deoxy-6-phospho-D-gluconate. D-Glucosaminate-6-phosphate <=> 2-Dehydro-3-deoxy-6-phospho-D-gluconate + Ammonia (R10408, EC 4.3.1.29). Catalysed by D-glucosaminate-6-phosphate ammonia-lyase: IE4771_PC00280.

[Modules complete in this genome]
  Glucuronate degradation, glucuronate => pyruvate + glyceraldehyde-3P (M00061)
  Pentose phosphate pathway (Pentose phosphate cycle) (M00004)
  PRPP biosynthesis, ribose-5P => PRPP (M00005)
  Pentose phosphate pathway, oxidative phase, glucose-6P => ribulose-5P (M00006)
  Pentose phosphate pathway, non-oxidative phase, fructose-6P => ribose-5P (M00007)
  Entner-Doudoroff pathway, glucose-6P => glyceraldehyde-3P + pyruvate (M00008)
